EMBL GEMs Parascardovia denticolens DSM 10105 JCM 12538: Membrane Metabolism
Organism: Parascardovia denticolens DSM 10105 JCM 12538
9 reactions.
The model file names no subsystems; reactions are grouped by the subsystem or pathway that their identifiers have in BiGG, VMH, KEGG or MetaCyc, so a group may be only a fragment of its pathway.

- 3 H+ + (S)-Methylmalonyl-CoA + 2 NADPH + Arachidic acid -> CO2 + CoA + H2O + 2 NADP+ + Methyl behenic acid in the cytosol. FASm220, no gene assigned.
- 3 H+ + (S)-Methylmalonyl-CoA + 2 NADPH + Methyl behenic acid -> CO2 + CoA + H2O + 2 NADP+ + Dimethyl lignoceric acid in the cytosol. FASm240, no gene assigned.
- 3 H+ + (S)-Methylmalonyl-CoA + 2 NADPH + Dimethyl lignoceric acid -> CO2 + CoA + H2O + 2 NADP+ + Tri-methyl hexacosanoate in the cytosol. FASm260, no gene assigned.
- 3 H+ + (S)-Methylmalonyl-CoA + 2 NADPH + Tri-methyl hexacosanoate -> CO2 + CoA + H2O + 2 NADP+ + Tetra-methyl octacosanoate in the cytosol. FASm280, no gene assigned.
- 2 H+ + 2 Tetra-methyl octacosanoate + Phthiocerol A -> 2 H2O + Phthiocerol dimycocerosate A (Mtb) in the cytosol. PDIMAS, no gene assigned.
- 14 H+ + 2 Malonyl-CoA + 2 (S)-Methylmalonyl-CoA + 10 NADPH + Eicosanoyl-ACP (n-C20:0) -> 2 CO2 + 4 CoA + 5 H2O + 10 NADP+ + Phthiocerol precursor bound ACP in the cytosol. PREPTHS, no gene assigned.
- H2O + Phthiocerol precursor bound ACP -> Acyl carrier protein + H+ + Phthiocerol precursor in the cytosol. PREPHACPH, no gene assigned.
- H+ + Phthiocerol precursor -> CO2 + Phthiodolone in the cytosol. PHTHDLS, no gene assigned.
- S-Adenosyl-L-methionine + NADPH + Phthiodolone -> S-Adenosyl-L-homocysteine + NADP+ + Phthiocerol A in the cytosol. PHTHS, no gene assigned.